Urea cycle in Escherichia coli 2534 86
Subsystem of AGORA2 Escherichia coli 2534 86, a genome-scale metabolic model of Escherichia coli 2534 86, version 2.01. It holds 9 reactions and 20 genes.

reaction | equation | compartment | EC | gene rule | PMID
ACGS: N-acetylglutamate synthase | Acetyl-CoA + L-glutamate → N-acetyl-L-glutamate(2-) + CoA + H+ | cytosol | 2.3.1.1 | 754079.3.3874_1.peg | -
ACODAr: Acetylornithine deacetylase, reversible | N(2)-acetyl-L-ornithine + H2O ⇌ Acetate + Ornithine | cytosol | 3.5.1.14, 3.5.1.16 | 754079.3.2032_14.peg or 754079.3.2598_10.peg or 754079.3.3693_14.peg or 754079.3.4471.peg | -
GLYAMDTRc: Glycine Amidinotransferase, Cytosolic | L-arginine + Glycine ⇌ guanidinoacetic acid + Ornithine | cytosol | 2.1.4.1 | EC253486_RS09010 or EC253486_RS01675 or EC253486_RS18455 or EC253486_RS22635 | -
OCBT: ornithine carbamoyltransferase | Carbamoyl phosphate + Ornithine ⇌ L-citrulline + H+ + phosphate | cytosol | 2.1.3.3 | 754079.3.221_21.peg | -
ORNDC: Ornithine Decarboxylase | H+ + Ornithine → CO2 + Putrescine | cytosol | 4.1.1.17 | (EC253486_RS19215 or WP_000839773.1 or WP_001342032.1 or EC253486_RS06580) or (WP_001120706.1 or EC253486_RS07260) | -
SPMS: Spermidine Synthase | S-Adenosylmethioninamine + Putrescine → 5-Methylthioadenosine + H+ + Spermidine | cytosol | 2.5.1.16 | WP_000956207.1 or EC253486_RS22110 | -
AGPR: N-acetyl-g-glutamyl-phosphate reductase | 2-acetamido-5-oxopentanoate + NADP+ + phosphate ⇌ N-acetyl-L-gamma-glutamyl phosphate(3-) + H+ + NADPH | cytosol | 1.2.1.38 | 754079.3.5158_5.peg | -
G5SADs: L-Glutamate 5-Semialdehyde Dehydratase (Spontaneous) | L-Glutamate 5-semialdehyde → 1-Pyrroline-5-carboxylate + H2O + H+ | cytosol | - | - | -
r0156: L-Glutamine:Pyruvate Aminotransferase | L-glutamine + Pyruvate → 2-oxoglutaramate + L-alanine | cytosol | 2.6.1.15 | WP_000069227.1 | -

Genes: 754079.3.3874_1.peg, 754079.3.2032_14.peg, 754079.3.2598_10.peg, 754079.3.3693_14.peg, 754079.3.4471.peg, 754079.3.5158_5.peg, EC253486_RS09010, EC253486_RS01675, EC253486_RS18455, EC253486_RS22635, 754079.3.221_21.peg, EC253486_RS19215, WP_000839773.1, WP_001342032.1, EC253486_RS06580, WP_001120706.1, EC253486_RS07260, WP_000956207.1, EC253486_RS22110, WP_000069227.1